AGORA 1.03 Vibrio fluvialis 560: Reactions with no subsystem
Organism: Vibrio fluvialis 560
17 reactions and 32 genes.

reaction | equation | compartment | EC | gene rule | PMID
ATPS4: ATP synthase (four protons for one ATP) | ADP [cytosol] + 4 H+ [extracellular space] + phosphate [cytosol] -> ATP [cytosol] + H2O [cytosol] + 3 H+ [cytosol] | several | - | (g.244760.CDS.4212 or g.244760.CDS.3800) and (g.244760.CDS.3780) and (g.244760.CDS.3198 or g.244760.CDS.3903) and (g.244760.CDS.4306 or g.244760.CDS.3320) and (g.244760.CDS.4084 or g.244760.CDS.3238) and (g.244760.CDS.4238 or g.244760.CDS.3344) | -
CYTBD: cytochrome oxidase bd (ubiquinol-8: 2 protons) | 2 H+ [cytosol] + 0.5 O2 [cytosol] + Ubiquinol-8 [cytosol] -> H2O [cytosol] + 2 H+ [extracellular space] + Ubiquinone-8 [cytosol] | several | - | ((g.244760.CDS.1084)) or ((g.244760.CDS.1236)) or ((g.244760.CDS.1708)) or ((g.244760.CDS.1217)) or ((g.244760.CDS.692) and (g.244760.CDS.727)) or ((g.244760.CDS.1553)) or ((g.244760.CDS.4055) and (g.244760.CDS.4290)) or ((g.244760.CDS.276) and (g.244760.CDS.675)) | -
FRDOr: ferredoxin oxidoreductase | Reduced ferredoxin + NADP+ <-> Oxidized ferredoxin + H+ + NADPH | cytosol | - | g.244760.CDS.3143 | -
HYD1: hydrogenase (ubiquinone-8: 2 protons) | Hydrogen [cytosol] + 2 H+ [cytosol] + Ubiquinone-8 [cytosol] -> 2 H+ [extracellular space] + Ubiquinol-8 [cytosol] | several | - | g.244760.CDS.692 | -
NADH5: NADH dehydrogenase (ubiquinone-8 ) | H+ + NADH + Ubiquinone-8 -> NAD+ + Ubiquinol-8 | cytosol | - | g.244760.CDS.439 | -
NTRIR2x: nitrite Reductase (NADH) | 5 H+ + 3 NADH + Nitrite -> 2 H2O + 3 NAD+ + Ammonium | cytosol | 1.7.1.15, 1.7.1.4 | (g.244760.CDS.818 or g.244760.CDS.3923) and (g.244760.CDS.787) and (g.244760.CDS.761 or g.244760.CDS.3991) | -
NTRIR2y: Nitrite reductase (NADP) | 5 H+ + 3 NADPH + Nitrite -> 2 H2O + 3 NADP+ + Ammonium | cytosol | 1.7.1.4 | ((g.244760.CDS.818 or g.244760.CDS.3923)) or ((g.244760.CDS.761 or g.244760.CDS.3991)) | -
CYTBD2: cytochrome oxidase bd (menaquinol-8: 2 protons) | 2 H+ [cytosol] + Menaquinol 8 [cytosol] + 0.5 O2 [cytosol] -> H2O [cytosol] + 2 H+ [extracellular space] + Menaquinone 8 [cytosol] | several | - | ((g.244760.CDS.4290)) or ((g.244760.CDS.1084)) or ((g.244760.CDS.692)) or ((g.244760.CDS.4055)) or ((g.244760.CDS.1236)) or ((g.244760.CDS.727)) or ((g.244760.CDS.1553)) or ((g.244760.CDS.1708)) or ((g.244760.CDS.1217)) | -
NADH10: NADH dehydrogenase (menaquinone-8 & 0 protons) | H+ + Menaquinone 8 + NADH -> Menaquinol 8 + NAD+ | cytosol | - | g.244760.CDS.439 | -
DMSOR1: Dimethyl sulfoxide reductase (Menaquinol 8) | Dimethyl sulfoxide + Menaquinol 8 -> Dimethyl sulfide + H2O + Menaquinone 8 | cytosol | - | g.244760.CDS.2247 | -
TMAOR1e: Trimethylamine N-oxide reductase menaquinol 8 (extracellular) | H+ [extracellular space] + Menaquinol 8 [cytosol] + Trimethylamine N-oxide [extracellular space] <-> H2O [extracellular space] + Menaquinone 8 [cytosol] + trimethylamine [extracellular space] | several | - | ((g.244760.CDS.140)) or ((g.244760.CDS.2359)) | -
biomass348 | 0.0030965 10-Formyltetrahydrofolate + 0.0030965 2-Demethylmenaquinone 8 + 0.0030965 5-Methyltetrahydrofolate + 0.0030965 acyl carrier protein + 0.025011 Peptidoglycan polymer (n subunits) + 0.0030965 Adenosylcobalamin + 0.42793 L-alanine + 0.0030965 S-Adenosyl-L-methionine + 0.2467 L-argininium(1+) + 0.20083 L-asparagine + 0.20083 L-aspartate(1-) + 40.1102 ATP + 0.0030965 calcium(2+) + 0.0030965 Chloride + 0.010648 cardiolipin (tetraoctadecanoyl, n-C18:0) + 0.010648 cardiolipin (14-methyl-hexadecanoyl, anteiso-C17) + 0.010648 cardiolipin (15-methyl-hexadecanoyl, iso-C17) + 0.0030965 CoA + 0.0030965 Co2+ + 0.025011 core oligosaccharide lipid A + 0.084104 CTP + 0.0030965 Cu2+ + 0.076146 L-cysteine + 0.015989 dATP + 0.016052 dCTP + 0.016052 dGTP + DNA replication + 0.015989 dTTP + 0.0030965 FAD + 0.0030965 Fe2+ + 0.0030965 Fe3+ + 0.21909 L-glutamine + 0.21909 L-glutamate(1-) + 0.50987 Glycine + 0.0030965 Reduced glutathione + 0.13541 GTP + 35.5403 H2O + 0.079264 L-histidine + 0.2418 L-isoleucine + 0.0030965 potassium + 0.37539 L-leucine + 0.28544 L-lysinium(1+) + 0.1278 L-methionine + 0.0030965 magnesium + 0.0030965 Mn2+ + 0.0030965 Menaquinone 8 + 0.0030965 NAD+ + 0.0030965 NADP+ + 0.010648 phosphatidylethanolamine (dioctadecanoyl, n-C18:0) + 0.010648 Phosphatidylethanolamine (14-methyl-hexadecanoyl, anteiso-C17) + 0.010648 Phosphatidylethanolamine (15-methyl-hexadecanoyl, iso-C17) + 0.010648 Phosphatidylglycerol (dioctadecanoyl, n-C18:0) + 0.010648 Phosphatidylglycerol (14-methyl-hexadecanoyl, anteiso-C17) + 0.010648 Phosphatidylglycerol (15-methyl-hexadecanoyl, iso-C17) + 0.15452 L-phenylalanine + 0.0030965 Protoheme + 0.18435 L-proline + Protein biosynthesis + 0.0030965 Putrescine + 0.0030965 Pyridoxal 5-phosphate + 0.0030965 Ubiquinone-8 + 0.0030965 Riboflavin + RNA transcription + 0.17946 L-serine + 0.0030965 Siroheme + 0.0030965 sulfate + 0.0030965 Spermidine + 0.0030965 5,6,7,8-Tetrahydrofolate + 0.0030965 Thiamine diphosphate + 0.21107 L-threonine + 0.047202 L-tryptophan + 0.12068 L-tyrosine + 0.025011 Undecaprenyl diphosphate + 0.090832 UTP + 0.35223 L-valine + 0.0030965 Zinc -> 0.025011 Peptidoglycan polymer (n-1 subunits) + 40 ADP + 0.0030965 apoprotein + Produced biomass + 0.0030965 Cobinamide + 0.0030965 5,6-Dimethylbenzimidazole + 40 H+ + 39.9969 phosphate + 0.4846 Diphosphate | cytosol | - | - | -
TMAOR2e: Trimethylamine N-oxide reductase demethylmenaquinol 8 (extracellular) | 2-Demethylmenaquinol 8 [cytosol] + H+ [extracellular space] + Trimethylamine N-oxide [extracellular space] <-> 2-Demethylmenaquinone 8 [cytosol] + H2O [extracellular space] + trimethylamine [extracellular space] | several | - | ((g.244760.CDS.140)) or ((g.244760.CDS.2359)) | -
NADH9: NADH dehydrogenase (demethylmenaquinone-8 & 0 protons) | 2-Demethylmenaquinone 8 + H+ + NADH -> 2-Demethylmenaquinol 8 + NAD+ | cytosol | - | g.244760.CDS.439 | -
DMSOR2: Dimethyl sulfoxide reductase (Demethylmenaquinol 8) | 2-Demethylmenaquinol 8 + Dimethyl sulfoxide -> 2-Demethylmenaquinone 8 + Dimethyl sulfide + H2O | cytosol | - | g.244760.CDS.2247 | -
TMAOR2: Trimethylamine N-oxide reductase (demethylmenaquinol 8) | 2-Demethylmenaquinol 8 + H+ + Trimethylamine N-oxide -> 2-Demethylmenaquinone 8 + H2O + trimethylamine | cytosol | - | g.244760.CDS.2247 | -
TMAOR1: Trimethylamine N-oxide reductase (menaquinol 8) | H+ + Menaquinol 8 + Trimethylamine N-oxide -> H2O + Menaquinone 8 + trimethylamine | cytosol | - | g.244760.CDS.2247 | -

Genes: g.244760.CDS.4212, g.244760.CDS.3800, g.244760.CDS.3780, g.244760.CDS.3198, g.244760.CDS.3903, g.244760.CDS.4306, g.244760.CDS.3320, g.244760.CDS.4084, g.244760.CDS.3238, g.244760.CDS.4238, g.244760.CDS.3344, g.244760.CDS.1084, g.244760.CDS.1236, g.244760.CDS.1708, g.244760.CDS.1217, g.244760.CDS.692, g.244760.CDS.727, g.244760.CDS.1553, g.244760.CDS.4055, g.244760.CDS.4290, g.244760.CDS.276, g.244760.CDS.675, g.244760.CDS.2247, g.244760.CDS.3143, g.244760.CDS.439, g.244760.CDS.818, g.244760.CDS.3923, g.244760.CDS.787, g.244760.CDS.761, g.244760.CDS.3991, g.244760.CDS.140, g.244760.CDS.2359